A KEGG organism pathway
Organism: Tenacibaculum todarodis (Prokaryotes > Bacteria > Bacteroidota > Tenacibaculum)
Derived from the reference map by orthology, which does not show that the pathway is active here.
Only part of this genome's gene assignments is listed here.

## Reaction sequence 1
1. Acetyl-[acyl-carrier protein] + Malonyl-[acyl-carrier protein] => Acetoacetyl-[acp]. Acetyl-[acyl-carrier protein] + Malonyl-[acyl-carrier protein] <=> Acetoacetyl-[acp] + CO2 + Acyl-carrier protein (R04355, EC 2.3.1.179). Catalysed by 3-oxoacyl-[acyl-carrier-protein] synthase II: LPB136_12160.
2. Acetoacetyl-[acp] => (3R)-3-Hydroxybutanoyl-[acyl-carrier protein]. (3R)-3-Hydroxybutanoyl-[acyl-carrier protein] + NADP+ <=> Acetoacetyl-[acp] + NADPH + H+ (R04533, EC 1.1.1.100). Catalysed by 3-oxoacyl-[acyl-carrier protein] reductase: LPB136_00580, LPB136_03145, LPB136_03335, LPB136_09080.
3. (3R)-3-Hydroxybutanoyl-[acyl-carrier protein] => But-2-enoyl-[acyl-carrier protein]. (3R)-3-Hydroxybutanoyl-[acyl-carrier protein] <=> But-2-enoyl-[acyl-carrier protein] + H2O (R04428, EC 4.2.1.59). Catalysed by UDP-3-O-[3-hydroxymyristoyl] N-acetylglucosamine deacetylase / 3-hydroxyacyl-[acyl-carrier-protein] dehydratase: LPB136_03305.
4. But-2-enoyl-[acyl-carrier protein] => Butyryl-[acp]. Butyryl-[acp] + NAD+ <=> But-2-enoyl-[acyl-carrier protein] + NADH + H+ (R04429, EC 1.3.1.9). Catalysed by enoyl-[acyl-carrier protein] reductase / trans-2-enoyl-CoA reductase (NAD+): LPB136_05580; enoyl-[acyl-carrier protein] reductase II: LPB136_02235.
5. Butyryl-[acp] + Malonyl-[acyl-carrier protein] => 3-Oxohexanoyl-[acp]. Butyryl-[acp] + Malonyl-[acyl-carrier protein] <=> 3-Oxohexanoyl-[acp] + CO2 + Acyl-carrier protein (R04952, EC 2.3.1.179). Catalysed by 3-oxoacyl-[acyl-carrier-protein] synthase II: LPB136_12160.
6. 3-Oxohexanoyl-[acp] => (3R)-3-Hydroxyhexanoyl-[acyl-carrier protein]. (3R)-3-Hydroxyhexanoyl-[acyl-carrier protein] + NADP+ <=> 3-Oxohexanoyl-[acp] + NADPH + H+ (R04953, EC 1.1.1.100). Catalysed by 3-oxoacyl-[acyl-carrier protein] reductase: LPB136_00580, LPB136_03145, LPB136_03335, LPB136_09080.
7. (3R)-3-Hydroxyhexanoyl-[acyl-carrier protein] => trans-Hex-2-enoyl-[acp]. (3R)-3-Hydroxyhexanoyl-[acyl-carrier protein] <=> trans-Hex-2-enoyl-[acp] + H2O (R04954, EC 4.2.1.59). Catalysed by UDP-3-O-[3-hydroxymyristoyl] N-acetylglucosamine deacetylase / 3-hydroxyacyl-[acyl-carrier-protein] dehydratase: LPB136_03305.
8. trans-Hex-2-enoyl-[acp] => Hexanoyl-[acp]. Hexanoyl-[acp] + NAD+ <=> trans-Hex-2-enoyl-[acp] + NADH + H+ (R04955, EC 1.3.1.9). Catalysed by enoyl-[acyl-carrier protein] reductase / trans-2-enoyl-CoA reductase (NAD+): LPB136_05580; enoyl-[acyl-carrier protein] reductase II: LPB136_02235.
9. Hexanoyl-[acp] + Malonyl-[acyl-carrier protein] => 3-Oxooctanoyl-[acp]. Hexanoyl-[acp] + Malonyl-[acyl-carrier protein] <=> 3-Oxooctanoyl-[acp] + CO2 + Acyl-carrier protein (R04957, EC 2.3.1.179). Catalysed by 3-oxoacyl-[acyl-carrier-protein] synthase II: LPB136_12160.
10. 3-Oxooctanoyl-[acp] => (3R)-3-Hydroxyoctanoyl-[acyl-carrier protein]. (3R)-3-Hydroxyoctanoyl-[acyl-carrier protein] + NADP+ <=> 3-Oxooctanoyl-[acp] + NADPH + H+ (R04536, EC 1.1.1.100). Catalysed by 3-oxoacyl-[acyl-carrier protein] reductase: LPB136_00580, LPB136_03145, LPB136_03335, LPB136_09080.
11. (3R)-3-Hydroxyoctanoyl-[acyl-carrier protein] => trans-Oct-2-enoyl-[acp]. (3R)-3-Hydroxyoctanoyl-[acyl-carrier protein] <=> trans-Oct-2-enoyl-[acp] + H2O (R04537, EC 4.2.1.59). Catalysed by UDP-3-O-[3-hydroxymyristoyl] N-acetylglucosamine deacetylase / 3-hydroxyacyl-[acyl-carrier-protein] dehydratase: LPB136_03305.
12. trans-Oct-2-enoyl-[acp] => Octanoyl-[acp]. Octanoyl-[acp] + NAD+ <=> trans-Oct-2-enoyl-[acp] + NADH + H+ (R04958, EC 1.3.1.9). Catalysed by enoyl-[acyl-carrier protein] reductase / trans-2-enoyl-CoA reductase (NAD+): LPB136_05580; enoyl-[acyl-carrier protein] reductase II: LPB136_02235.
13. Octanoyl-[acp] + Malonyl-[acyl-carrier protein] => 3-Oxodecanoyl-[acp]. Octanoyl-[acp] + Malonyl-[acyl-carrier protein] <=> 3-Oxodecanoyl-[acp] + CO2 + Acyl-carrier protein (R04960, EC 2.3.1.179). Catalysed by 3-oxoacyl-[acyl-carrier-protein] synthase II: LPB136_12160.
14. 3-Oxodecanoyl-[acp] => (3R)-3-Hydroxydecanoyl-[acyl-carrier protein]. (3R)-3-Hydroxydecanoyl-[acyl-carrier protein] + NADP+ <=> 3-Oxodecanoyl-[acp] + NADPH (R04534, EC 1.1.1.100). Catalysed by 3-oxoacyl-[acyl-carrier protein] reductase: LPB136_00580, LPB136_03145, LPB136_03335, LPB136_09080.
15. (3R)-3-Hydroxydecanoyl-[acyl-carrier protein] => trans-Dec-2-enoyl-[acp]. (3R)-3-Hydroxydecanoyl-[acyl-carrier protein] <=> trans-Dec-2-enoyl-[acp] + H2O (R04535, EC 4.2.1.59). Catalysed by UDP-3-O-[3-hydroxymyristoyl] N-acetylglucosamine deacetylase / 3-hydroxyacyl-[acyl-carrier-protein] dehydratase: LPB136_03305.
16. trans-Dec-2-enoyl-[acp] => Decanoyl-[acp]. Decanoyl-[acp] + NAD+ <=> trans-Dec-2-enoyl-[acp] + NADH + H+ (R04961, EC 1.3.1.9). Catalysed by enoyl-[acyl-carrier protein] reductase / trans-2-enoyl-CoA reductase (NAD+): LPB136_05580; enoyl-[acyl-carrier protein] reductase II: LPB136_02235.
17. Decanoyl-[acp] + Malonyl-[acyl-carrier protein] => 3-Oxododecanoyl-[acp]. Decanoyl-[acp] + Malonyl-[acyl-carrier protein] <=> 3-Oxododecanoyl-[acp] + CO2 + Acyl-carrier protein (R04963, EC 2.3.1.179). Catalysed by 3-oxoacyl-[acyl-carrier-protein] synthase II: LPB136_12160.
18. 3-Oxododecanoyl-[acp] => (3R)-3-Hydroxydodecanoyl-[acyl-carrier protein]. (3R)-3-Hydroxydodecanoyl-[acyl-carrier protein] + NADP+ <=> 3-Oxododecanoyl-[acp] + NADPH + H+ (R04964, EC 1.1.1.100). Catalysed by 3-oxoacyl-[acyl-carrier protein] reductase: LPB136_00580, LPB136_03145, LPB136_03335, LPB136_09080.
19. (3R)-3-Hydroxydodecanoyl-[acyl-carrier protein] => trans-Dodec-2-enoyl-[acp]. (3R)-3-Hydroxydodecanoyl-[acyl-carrier protein] <=> trans-Dodec-2-enoyl-[acp] + H2O (R04965, EC 4.2.1.59). Catalysed by UDP-3-O-[3-hydroxymyristoyl] N-acetylglucosamine deacetylase / 3-hydroxyacyl-[acyl-carrier-protein] dehydratase: LPB136_03305.
20. trans-Dodec-2-enoyl-[acp] => Dodecanoyl-[acyl-carrier protein]. Dodecanoyl-[acyl-carrier protein] + NAD+ <=> trans-Dodec-2-enoyl-[acp] + NADH + H+ (R04724, EC 1.3.1.9). Catalysed by enoyl-[acyl-carrier protein] reductase / trans-2-enoyl-CoA reductase (NAD+): LPB136_05580; enoyl-[acyl-carrier protein] reductase II: LPB136_02235.
21. Dodecanoyl-[acyl-carrier protein] + Malonyl-[acyl-carrier protein] => 3-Oxotetradecanoyl-[acp]. Dodecanoyl-[acyl-carrier protein] + Malonyl-[acyl-carrier protein] <=> 3-Oxotetradecanoyl-[acp] + CO2 + Acyl-carrier protein (R04726, EC 2.3.1.179). Catalysed by 3-oxoacyl-[acyl-carrier-protein] synthase II: LPB136_12160.
22. 3-Oxotetradecanoyl-[acp] => (3R)-3-Hydroxytetradecanoyl-[acyl-carrier protein]. (3R)-3-Hydroxytetradecanoyl-[acyl-carrier protein] + NADP+ <=> 3-Oxotetradecanoyl-[acp] + NADPH + H+ (R04566, EC 1.1.1.100). Catalysed by 3-oxoacyl-[acyl-carrier protein] reductase: LPB136_00580, LPB136_03145, LPB136_03335, LPB136_09080.
23. (3R)-3-Hydroxytetradecanoyl-[acyl-carrier protein] => trans-Tetradec-2-enoyl-[acp]. (3R)-3-Hydroxytetradecanoyl-[acyl-carrier protein] <=> trans-Tetradec-2-enoyl-[acp] + H2O (R04568, EC 4.2.1.59). Catalysed by UDP-3-O-[3-hydroxymyristoyl] N-acetylglucosamine deacetylase / 3-hydroxyacyl-[acyl-carrier-protein] dehydratase: LPB136_03305.
24. trans-Tetradec-2-enoyl-[acp] => Tetradecanoyl-[acp]. Tetradecanoyl-[acp] + NAD+ <=> trans-Tetradec-2-enoyl-[acp] + NADH + H+ (R04966, EC 1.3.1.9). Catalysed by enoyl-[acyl-carrier protein] reductase / trans-2-enoyl-CoA reductase (NAD+): LPB136_05580; enoyl-[acyl-carrier protein] reductase II: LPB136_02235.
25. Tetradecanoyl-[acp] + Malonyl-[acyl-carrier protein] => 3-Oxohexadecanoyl-[acp]. Tetradecanoyl-[acp] + Malonyl-[acyl-carrier protein] <=> 3-Oxohexadecanoyl-[acp] + CO2 + Acyl-carrier protein (R04968, EC 2.3.1.179). Catalysed by 3-oxoacyl-[acyl-carrier-protein] synthase II: LPB136_12160.
26. 3-Oxohexadecanoyl-[acp] => (3R)-3-Hydroxypalmitoyl-[acyl-carrier protein]. (3R)-3-Hydroxypalmitoyl-[acyl-carrier protein] + NADP+ <=> 3-Oxohexadecanoyl-[acp] + NADPH + H+ (R04543, EC 1.1.1.100). Catalysed by 3-oxoacyl-[acyl-carrier protein] reductase: LPB136_00580, LPB136_03145, LPB136_03335, LPB136_09080.
27. (3R)-3-Hydroxypalmitoyl-[acyl-carrier protein] => trans-Hexadec-2-enoyl-[acp]. (3R)-3-Hydroxypalmitoyl-[acyl-carrier protein] <=> trans-Hexadec-2-enoyl-[acp] + H2O (R04544, EC 4.2.1.59). Catalysed by UDP-3-O-[3-hydroxymyristoyl] N-acetylglucosamine deacetylase / 3-hydroxyacyl-[acyl-carrier-protein] dehydratase: LPB136_03305.
28. trans-Hexadec-2-enoyl-[acp] => Hexadecanoyl-[acp]. Hexadecanoyl-[acp] + NAD+ <=> trans-Hexadec-2-enoyl-[acp] + NADH + H+ (R04969, EC 1.3.1.9). Catalysed by enoyl-[acyl-carrier protein] reductase / trans-2-enoyl-CoA reductase (NAD+): LPB136_05580; enoyl-[acyl-carrier protein] reductase II: LPB136_02235.

## Reaction sequence 2 (genes listed for only part of it)
1. Palmitoyl-CoA => trans-Hexadec-2-enoyl-CoA. Palmitoyl-CoA + FAD <=> trans-Hexadec-2-enoyl-CoA + FADH2 (R01279, EC 1.3.8.7). Catalysed by acyl-CoA dehydrogenase: LPB136_09035.
2. trans-Hexadec-2-enoyl-CoA <=> (S)-3-Hydroxyhexadecanoyl-CoA. Reaction R04738.
3. (S)-3-Hydroxyhexadecanoyl-CoA <=> 3-Oxopalmitoyl-CoA. (S)-3-Hydroxyhexadecanoyl-CoA + NAD+ <=> 3-Oxopalmitoyl-CoA + NADH + H+ (R04737, EC 1.1.1.35). Catalysed by 3-hydroxyacyl-CoA dehydrogenase: LPB136_00775.
4. 3-Oxopalmitoyl-CoA <=> Tetradecanoyl-CoA + Acetyl-CoA. Tetradecanoyl-CoA + Acetyl-CoA <=> CoA + 3-Oxopalmitoyl-CoA (R03991, EC 2.3.1.16). Catalysed by acetyl-CoA acyltransferase: LPB136_00770.
5. Tetradecanoyl-CoA => trans-Tetradec-2-enoyl-CoA. Tetradecanoyl-CoA + FAD <=> trans-Tetradec-2-enoyl-CoA + FADH2 (R03990, EC 1.3.8.7). Catalysed by acyl-CoA dehydrogenase: LPB136_09035.
6. trans-Tetradec-2-enoyl-CoA <=> (S)-3-Hydroxytetradecanoyl-CoA. Reaction R04740.
7. (S)-3-Hydroxytetradecanoyl-CoA <=> 3-Oxotetradecanoyl-CoA. (S)-3-Hydroxytetradecanoyl-CoA + NAD+ <=> 3-Oxotetradecanoyl-CoA + NADH (R04739, EC 1.1.1.35). Catalysed by 3-hydroxyacyl-CoA dehydrogenase: LPB136_00775.
8. 3-Oxotetradecanoyl-CoA <=> Lauroyl-CoA + Acetyl-CoA. Lauroyl-CoA + Acetyl-CoA <=> CoA + 3-Oxotetradecanoyl-CoA (R03858, EC 2.3.1.16). Catalysed by acetyl-CoA acyltransferase: LPB136_00770.
9. Lauroyl-CoA => 2-trans-Dodecenoyl-CoA. Lauroyl-CoA + FAD <=> 2-trans-Dodecenoyl-CoA + FADH2 (R03857, EC 1.3.8.7). Catalysed by acyl-CoA dehydrogenase: LPB136_09035.
10. 2-trans-Dodecenoyl-CoA <=> (S)-3-Hydroxydodecanoyl-CoA. Reaction R04170.
11. (S)-3-Hydroxydodecanoyl-CoA <=> 3-Oxododecanoyl-CoA. (S)-3-Hydroxydodecanoyl-CoA + NAD+ <=> 3-Oxododecanoyl-CoA + NADH + H+ (R04741, EC 1.1.1.35). Catalysed by 3-hydroxyacyl-CoA dehydrogenase: LPB136_00775.
12. 3-Oxododecanoyl-CoA <=> Decanoyl-CoA + Acetyl-CoA. Decanoyl-CoA + Acetyl-CoA <=> CoA + 3-Oxododecanoyl-CoA (R04742, EC 2.3.1.16). Catalysed by acetyl-CoA acyltransferase: LPB136_00770.
13. Decanoyl-CoA => trans-Dec-2-enoyl-CoA. Decanoyl-CoA + FAD <=> trans-Dec-2-enoyl-CoA + FADH2 (R04754, EC 1.3.8.7). Catalysed by acyl-CoA dehydrogenase: LPB136_09035.
14. trans-Dec-2-enoyl-CoA <=> (S)-Hydroxydecanoyl-CoA. Reaction R04744.
15. (S)-Hydroxydecanoyl-CoA <=> 3-Oxodecanoyl-CoA. (S)-Hydroxydecanoyl-CoA + NAD+ <=> 3-Oxodecanoyl-CoA + NADH + H+ (R04743, EC 1.1.1.35). Catalysed by 3-hydroxyacyl-CoA dehydrogenase: LPB136_00775.
16. 3-Oxodecanoyl-CoA <=> Octanoyl-CoA + Acetyl-CoA. Octanoyl-CoA + Acetyl-CoA <=> CoA + 3-Oxodecanoyl-CoA (R03778, EC 2.3.1.16). Catalysed by acetyl-CoA acyltransferase: LPB136_00770.
17. Octanoyl-CoA => trans-Oct-2-enoyl-CoA. Octanoyl-CoA + FAD <=> trans-Oct-2-enoyl-CoA + FADH2 (R03777, EC 1.3.8.7). Catalysed by acyl-CoA dehydrogenase: LPB136_09035.
18. trans-Oct-2-enoyl-CoA <=> (S)-3-Hydroxyoctanoyl-CoA. Reaction R04746.
19. (S)-3-Hydroxyoctanoyl-CoA <=> 3-Oxooctanoyl-CoA. (S)-3-Hydroxyoctanoyl-CoA + NAD+ <=> 3-Oxooctanoyl-CoA + NADH + H+ (R04745, EC 1.1.1.35). Catalysed by 3-hydroxyacyl-CoA dehydrogenase: LPB136_00775.
20. 3-Oxooctanoyl-CoA <=> Hexanoyl-CoA + Acetyl-CoA. Hexanoyl-CoA + Acetyl-CoA <=> CoA + 3-Oxooctanoyl-CoA (R04747, EC 2.3.1.16). Catalysed by acetyl-CoA acyltransferase: LPB136_00770.
21. Hexanoyl-CoA => trans-Hex-2-enoyl-CoA. Hexanoyl-CoA + FAD <=> trans-Hex-2-enoyl-CoA + FADH2 (R04751, EC 1.3.8.7). Catalysed by acyl-CoA dehydrogenase: LPB136_09035.
22. trans-Hex-2-enoyl-CoA <=> (S)-Hydroxyhexanoyl-CoA. Reaction R04749.
23. (S)-Hydroxyhexanoyl-CoA <=> 3-Oxohexanoyl-CoA. (S)-Hydroxyhexanoyl-CoA + NAD+ <=> 3-Oxohexanoyl-CoA + NADH + H+ (R04748, EC 1.1.1.35). Catalysed by 3-hydroxyacyl-CoA dehydrogenase: LPB136_00775.
24. 3-Oxohexanoyl-CoA <=> Butanoyl-CoA + Acetyl-CoA. Acetyl-CoA + Butanoyl-CoA <=> CoA + 3-Oxohexanoyl-CoA (R01177, EC 2.3.1.16, 2.3.1.9). Catalysed by acetyl-CoA C-acetyltransferase: LPB136_01365; acetyl-CoA acyltransferase: LPB136_00770.
25. Butanoyl-CoA <=> Crotonoyl-CoA. Butanoyl-CoA + FAD <=> FADH2 + Crotonoyl-CoA (R01175, EC 1.3.8.7). Catalysed by acyl-CoA dehydrogenase: LPB136_09035.
26. Crotonoyl-CoA <=> (S)-3-Hydroxybutanoyl-CoA. Reaction R03026.
27. (S)-3-Hydroxybutanoyl-CoA <=> Acetoacetyl-CoA. (S)-3-Hydroxybutanoyl-CoA + NAD+ <=> Acetoacetyl-CoA + NADH + H+ (R01975, EC 1.1.1.35). Catalysed by 3-hydroxyacyl-CoA dehydrogenase: LPB136_00775.
28. Acetoacetyl-CoA <=> Acetyl-CoA. 2 Acetyl-CoA <=> CoA + Acetoacetyl-CoA (R00238, EC 2.3.1.16, 2.3.1.9). Catalysed by acetyl-CoA C-acetyltransferase: LPB136_01365; acetyl-CoA acyltransferase: LPB136_00770.

## Reaction sequence 3 (genes listed for only part of it)
1. Acetyl-CoA => Malonyl-CoA. ATP + Acetyl-CoA + HCO3- <=> ADP + Orthophosphate + Malonyl-CoA (R00742, EC 6.4.1.2). Catalysed by acetyl-CoA carboxylase, biotin carboxylase subunit: LPB136_12400; acetyl-CoA carboxylase carboxyl transferase subunit alpha: LPB136_01120; acetyl-CoA carboxylase carboxyl transferase subunit beta: LPB136_13015.
2. Malonyl-CoA => Malonyl-[acyl-carrier protein]. Malonyl-CoA + Acyl-carrier protein <=> CoA + Malonyl-[acyl-carrier protein] (R01626, EC 2.3.1.39). Catalysed by [acyl-carrier-protein] S-malonyltransferase: LPB136_07840.
3. From the substrate of step 1: Acetyl-CoA => Acetyl-[acyl-carrier protein]. Reaction R01624.
4. Acetyl-[acyl-carrier protein] + Malonyl-[acyl-carrier protein] => Acetoacetyl-[acp]. Reaction R04355 (LPB136_12160), as in step 1 of reaction sequence 1.
* Alternative to steps 3-4: Acetyl-CoA + Malonyl-[acyl-carrier protein] => Acetoacetyl-[acp]. Acetyl-CoA + Malonyl-[acyl-carrier protein] <=> Acetoacetyl-[acp] + CoA + CO2 (R10707, EC 2.3.1.180). Catalysed by 3-oxoacyl-[acyl-carrier-protein] synthase III: LPB136_01240, LPB136_06510, LPB136_12410.

## Further reactions
* Hexadecanoic acid => Palmitoyl-CoA. ATP + Hexadecanoic acid + CoA <=> AMP + Palmitoyl-CoA + Diphosphate (R01280, EC 6.2.1.3). Catalysed by long-chain-fatty-acid---CoA ligase: LPB136_04200, LPB136_04205.
* Hexadecanoyl-[acp] => 3-Oxostearoyl-[acp]. Hexadecanoyl-[acp] + Malonyl-[acyl-carrier protein] <=> 3-Oxostearoyl-[acp] + Acyl-carrier protein + CO2 (R07762, EC 2.3.1.179). Catalysed by 3-oxoacyl-[acyl-carrier-protein] synthase II: LPB136_12160.
* 3-Oxostearoyl-[acp] => (3R)-3-Hydroxyoctadecanoyl-[acyl-carrier protein]. 3-Oxostearoyl-[acp] + NADPH + H+ <=> (3R)-3-Hydroxyoctadecanoyl-[acyl-carrier protein] + NADP+ (R07763, EC 1.1.1.100). Catalysed by 3-oxoacyl-[acyl-carrier protein] reductase: LPB136_00580, LPB136_03145, LPB136_03335, LPB136_09080.
* (2E)-Octadecenoyl-[acp] => Octadecanoyl-[acyl-carrier protein]. (2E)-Octadecenoyl-[acp] + NADH + H+ <=> Octadecanoyl-[acyl-carrier protein] + NAD+ (R07765, EC 1.3.1.9). Catalysed by enoyl-[acyl-carrier protein] reductase II: LPB136_02235.
* Links Octadecanoyl-[acyl-carrier protein] and Oleoyl-[acyl-carrier protein]. Octadecanoyl-[acyl-carrier protein] + 2 Reduced ferredoxin + Oxygen + 2 H+ <=> Oleoyl-[acyl-carrier protein] + 2 Oxidized ferredoxin + 2 H2O (R03370, EC 1.14.19.2). Catalysed by acyl-[acyl-carrier protein] desaturase: LPB136_09955.

The pathway described above: Fatty acid metabolism - Tenacibaculum todarodis
KEGG pathway ten01212
Class: Pathway map

## Modules complete in this genome
* beta-Oxidation, acyl-CoA synthesis (M00086)
* Fatty acid biosynthesis, elongation (M00083)
